A KEGG organism pathway
Organism: Acidithiobacillus sp. M4-SHS-6 (Prokaryotes > Bacteria > other Pseudomonadota > Acidithiobacillus)
The steps and any description are KEGG's general ones. This genome's genes are matched to them by orthology.
Only part of this genome's gene assignments is listed here.

## Reaction sequence 1
1. beta-D-Glucose 6-phosphate <=> D-Glucono-1,5-lactone 6-phosphate. beta-D-Glucose 6-phosphate + NADP+ <=> D-Glucono-1,5-lactone 6-phosphate + NADPH + H+ (R02736, EC 1.1.1.363, 1.1.1.49). Catalysed by glucose-6-phosphate 1-dehydrogenase: zwf (ACJU26_05125). Alternatively: beta-D-Glucose 6-phosphate + NAD+ <=> D-Glucono-1,5-lactone 6-phosphate + NADH + H+ (R10907, EC 1.1.1.363). Catalysed by glucose-6-phosphate 1-dehydrogenase: zwf.
2. D-Glucono-1,5-lactone 6-phosphate <=> 6-Phospho-D-gluconate. D-Glucono-1,5-lactone 6-phosphate + H2O <=> 6-Phospho-D-gluconate (R02035, EC 3.1.1.31). Catalysed by 6-phosphogluconolactonase: pgl (ACJU26_13540).
3. 6-Phospho-D-gluconate <=> D-Ribulose 5-phosphate. 6-Phospho-D-gluconate + NADP+ <=> D-Ribulose 5-phosphate + CO2 + NADPH + H+ (R01528, EC 1.1.1.44). Catalysed by 6-phosphogluconate dehydrogenase: gnd (ACJU26_05130). Alternatively: 6-Phospho-D-gluconate + NAD+ <=> D-Ribulose 5-phosphate + CO2 + NADH + H+ (R10221, EC 1.1.1.343). Catalysed by 6-phosphogluconate dehydrogenase: gnd.

## Reaction sequence 2 (genes listed for only part of it)
1. D-Fructose 6-phosphate + D-Glyceraldehyde 3-phosphate <=> D-Erythrose 4-phosphate + D-Xylulose 5-phosphate (R01067, EC 2.2.1.1). Catalysed by transketolase: tkt (ACJU26_00750).
2. D-Erythrose 4-phosphate + D-Fructose 6-phosphate <=> Sedoheptulose 7-phosphate + D-Glyceraldehyde 3-phosphate. Sedoheptulose 7-phosphate + D-Glyceraldehyde 3-phosphate <=> D-Erythrose 4-phosphate + D-Fructose 6-phosphate (R08575, EC 2.2.1.2). Catalysed by transaldolase: tal (ACJU26_01955).
3. Sedoheptulose 7-phosphate + D-Glyceraldehyde 3-phosphate <=> D-Ribose 5-phosphate + D-Xylulose 5-phosphate (R01641, EC 2.2.1.1). Catalysed by transketolase: tkt.
4. D-Xylulose 5-phosphate <=> D-Ribulose 5-phosphate. Reaction R01529.
5. D-Ribulose 5-phosphate <=> D-Ribose 5-phosphate. D-Ribose 5-phosphate <=> D-Ribulose 5-phosphate (R01056, EC 5.3.1.6). Catalysed by ribose 5-phosphate isomerase A: rpiA (ACJU26_02890).

## Reaction sequence 3 (genes listed for only part of it)
1. beta-D-Glucose 6-phosphate <=> D-Glucono-1,5-lactone 6-phosphate. Reaction R02736 (zwf), as in step 1 of reaction sequence 1. Alternatively: Reaction R10907 (zwf), as in step 1 of reaction sequence 1.
2. D-Glucono-1,5-lactone 6-phosphate <=> 6-Phospho-D-gluconate. Reaction R02035 (pgl), as in step 2 of reaction sequence 1.
3. 6-Phospho-D-gluconate <=> D-Ribulose 5-phosphate. Reaction R01528 (gnd), as in step 3 of reaction sequence 1. Alternatively: Reaction R10221 (gnd), as in step 3 of reaction sequence 1.
4. D-Ribulose 5-phosphate <=> D-Xylulose 5-phosphate. Reaction R01529.
5. From the product of step 3: D-Ribulose 5-phosphate <=> D-Ribose 5-phosphate. Reaction R01056 (rpiA), as in step 5 of reaction sequence 2.
6. D-Ribose 5-phosphate + D-Xylulose 5-phosphate <=> Sedoheptulose 7-phosphate + D-Glyceraldehyde 3-phosphate. Reaction R01641 (tkt), as in step 3 of reaction sequence 2.
7. Sedoheptulose 7-phosphate + D-Glyceraldehyde 3-phosphate <=> D-Erythrose 4-phosphate + D-Fructose 6-phosphate. Reaction R08575 (tal), as in step 2 of reaction sequence 2.
8. D-Erythrose 4-phosphate + D-Xylulose 5-phosphate <=> D-Fructose 6-phosphate + D-Glyceraldehyde 3-phosphate. Reaction R01067 (tkt), as in step 1 of reaction sequence 2.
9. D-Fructose 6-phosphate <=> alpha-D-Glucose 6-phosphate. alpha-D-Glucose 6-phosphate <=> D-Fructose 6-phosphate (R13199, EC 5.3.1.9). Catalysed by glucose-6-phosphate isomerase: pgi (ACJU26_01580).
10. alpha-D-Glucose 6-phosphate <=> beta-D-Glucose 6-phosphate (R02739, EC 5.3.1.9). Catalysed by glucose-6-phosphate isomerase: pgi.

## Reaction sequence 4 (genes listed for only part of it)
1. CO2 + D-Ribulose 1,5-bisphosphate <=> 3-Phospho-D-glycerate. D-Ribulose 1,5-bisphosphate + CO2 + H2O <=> 2 3-Phospho-D-glycerate (R00024, EC 4.1.1.39). Catalysed by ribulose-bisphosphate carboxylase small chain: ACJU26_06095.
2. 3-Phospho-D-glycerate <=> 3-Phospho-D-glyceroyl phosphate. Reaction R01512.
3. 3-Phospho-D-glyceroyl phosphate <=> D-Glyceraldehyde 3-phosphate. D-Glyceraldehyde 3-phosphate + Orthophosphate + NAD+ <=> 3-Phospho-D-glyceroyl phosphate + NADH + H+ (R01061, EC 1.2.1.12). Catalysed by glyceraldehyde 3-phosphate dehydrogenase (phosphorylating): gap (ACJU26_00745), gap (ACJU26_07480).
4. D-Glyceraldehyde 3-phosphate <=> Glycerone phosphate (R01015, EC 5.3.1.1). Catalysed by triosephosphate isomerase (TIM): tpiA (ACJU26_02315).
5. D-Glyceraldehyde 3-phosphate + Glycerone phosphate <=> D-Fructose 1,6-bisphosphate. Reaction R01068.
6. D-Fructose 1,6-bisphosphate <=> D-Fructose 6-phosphate. D-Fructose 1,6-bisphosphate + H2O <=> D-Fructose 6-phosphate + Orthophosphate (R00762, EC 3.1.3.11). Catalysed by fructose-1,6-bisphosphatase II: glpX (ACJU26_00755).
7. D-Fructose 6-phosphate + D-Glyceraldehyde 3-phosphate <=> D-Erythrose 4-phosphate + D-Xylulose 5-phosphate. Reaction R01067 (tkt), as in step 1 of reaction sequence 2.
8. D-Erythrose 4-phosphate + Glycerone phosphate <=> Sedoheptulose 1,7-bisphosphate. Reaction R01829.
9. From the product of step 7: D-Erythrose 4-phosphate + D-Fructose 6-phosphate <=> Sedoheptulose 7-phosphate + D-Glyceraldehyde 3-phosphate. Reaction R08575 (tal), as in step 2 of reaction sequence 2.
10. From the product of step 8: Sedoheptulose 1,7-bisphosphate <=> Sedoheptulose 7-phosphate. Reaction R01845.
11. Sedoheptulose 7-phosphate + D-Glyceraldehyde 3-phosphate <=> D-Ribose 5-phosphate + D-Xylulose 5-phosphate. Reaction R01641 (tkt), as in step 3 of reaction sequence 2.
12. D-Ribose 5-phosphate <=> D-Ribulose 5-phosphate. Reaction R01056 (rpiA), as in step 5 of reaction sequence 2.
13. From the product of step 11: D-Xylulose 5-phosphate <=> D-Ribulose 5-phosphate. Reaction R01529.
14. D-Ribulose 5-phosphate <=> D-Ribulose 1,5-bisphosphate. Reaction R01523.

## Further reactions
* Acetyl-CoA <=> Malonyl-CoA. ATP + Acetyl-CoA + HCO3- <=> ADP + Orthophosphate + Malonyl-CoA (R00742, EC 6.4.1.2). Catalysed by acetyl-CoA carboxylase, biotin carboxylase subunit: accC (ACJU26_14740); acetyl-CoA carboxylase carboxyl transferase subunit beta: accD (ACJU26_09935); acetyl-CoA carboxylase biotin carboxyl carrier protein: accB (ACJU26_14735).
* Fumarate <=> (S)-Malate. (S)-Malate <=> Fumarate + H2O (R01082, EC 4.2.1.2). Catalysed by fumarate hydratase, class II: fumC (ACJU26_12930).
* Phosphoenolpyruvate <=> Oxaloacetate. Orthophosphate + Oxaloacetate <=> H2O + Phosphoenolpyruvate + CO2 (R00345, EC 4.1.1.31). Catalysed by phosphoenolpyruvate carboxylase: ppc (ACJU26_07640).
* Succinate <=> Succinyl-CoA. ATP + Succinate + CoA <=> ADP + Orthophosphate + Succinyl-CoA (R00405, EC 6.2.1.5). Catalysed by succinyl-CoA synthetase alpha subunit: sucD (ACJU26_01995); succinyl-CoA synthetase beta subunit: sucC (ACJU26_01985).
* 2-Oxoglutarate <=> Isocitrate. Isocitrate + NADP+ <=> 2-Oxoglutarate + CO2 + NADPH + H+ (R00267, EC 1.1.1.42). Catalysed by isocitrate dehydrogenase: icd (ACJU26_01980).
* Isocitrate <=> Oxalosuccinate. Isocitrate + NADP+ <=> Oxalosuccinate + NADPH + H+ (R01899, EC 1.1.1.42). Catalysed by isocitrate dehydrogenase: icd.
* Oxalosuccinate <=> 2-Oxoglutarate. Oxalosuccinate <=> 2-Oxoglutarate + CO2 (R00268, EC 1.1.1.42). Catalysed by isocitrate dehydrogenase: icd.
* 2-Oxoglutarate <=> L-Glutamate. L-Glutamate + NADP+ + H2O <=> 2-Oxoglutarate + Ammonia + NADPH + H+ (R00248, EC 1.4.1.13). Catalysed by glutamate synthase (NADPH) large chain: gltB (ACJU26_04610).
* Glycine <=> L-Serine. 5,10-Methylenetetrahydrofolate + Glycine + H2O <=> Tetrahydrofolate + L-Serine (R00945, EC 2.1.2.1). Catalysed by glycine hydroxymethyltransferase: glyA (ACJU26_14175).
* Acetate <=> Acetyl-CoA. ATP + Acetate + CoA <=> AMP + Diphosphate + Acetyl-CoA (R00235, EC 6.2.1.1). Catalysed by acetyl-CoA synthetase: acs (ACJU26_08120).
* 10-Formyltetrahydrofolate <=> 5,10-Methenyltetrahydrofolate. 5,10-Methenyltetrahydrofolate + H2O <=> 10-Formyltetrahydrofolate + H+ (R01655, EC 3.5.4.9). Catalysed by methylenetetrahydrofolate dehydrogenase (NADP+) / methenyltetrahydrofolate cyclohydrolase: folD (ACJU26_07610).
* 5,10-Methenyltetrahydrofolate <=> 5,10-Methylenetetrahydrofolate. 5,10-Methylenetetrahydrofolate + NADP+ <=> 5,10-Methenyltetrahydrofolate + NADPH (R01220, EC 1.5.1.5). Catalysed by methylenetetrahydrofolate dehydrogenase (NADP+) / methenyltetrahydrofolate cyclohydrolase: folD.
* 5,10-Methylenetetrahydrofolate <=> 5-Methyltetrahydrofolate. 5-Methyltetrahydrofolate + NAD+ <=> 5,10-Methylenetetrahydrofolate + NADH + H+ (R07168, EC 1.5.1.54). Catalysed by methylenetetrahydrofolate reductase (NADH): metF (ACJU26_12590).
* Sulfate <=> Adenylyl sulfate. ATP + Sulfate <=> Diphosphate + Adenylyl sulfate (R00529, EC 2.7.7.4). Catalysed by sulfate adenylyltransferase: sat (ACJU26_03510).
* Nitrite <=> Nitrate. Nitrite + Acceptor + H2O <=> Nitrate + Reduced acceptor (R00798, EC 1.7.99.-). Catalysed by nitrate reductase / nitrite oxidoreductase, beta subunit: narH (ACJU26_04745); nitrate reductase gamma subunit: narI (ACJU26_04735).
* Nitrate <=> Nitrite. Nitrate + Hydroquinone <=> Nitrite + Quinone + H2O (R09497, EC 1.7.5.1). Catalysed by nitrate reductase / nitrite oxidoreductase, beta subunit: narH; nitrate reductase gamma subunit: narI.
* Thiosulfate <=> Sulfate. Thiosulfate + 5 H2O + 8 Ferricytochrome c <=> 2 Sulfate + 8 Ferrocytochrome c + 10 H+ (R10151). Catalysed by L-cysteine S-thiosulfotransferase: soxX (ACJU26_03480); S-sulfosulfanyl-L-cysteine sulfohydrolase: soxB (ACJU26_03465), soxB (ACJU26_12415); sulfur-oxidizing protein SoxY: soxY (ACJU26_03455), soxY (ACJU26_12395); sulfur-oxidizing protein SoxZ: soxZ (ACJU26_03460), soxZ (ACJU26_12400).
* Acetaldehyde <=> Acetate. Acetaldehyde + NADP+ + H2O <=> Acetate + NADPH + H+ (R00711, EC 1.2.1.-). Catalysed by aldehyde dehydrogenase: adh (ACJU26_11910).
* Acetylene <=> Ethylene. Acetylene + Reduced ferredoxin + 2 H+ + ATP + H2O <=> Ethylene + Oxidized ferredoxin + ADP + Orthophosphate (R05496, EC 1.18.6.1). Catalysed by nitrogenase molybdenum-iron protein alpha chain: nifD (ACJU26_06765); nitrogenase iron protein NifH: nifH (ACJU26_06770).
* Glycolate <=> Glyoxylate. Glycolate + Oxygen <=> Glyoxylate + Hydrogen peroxide (R00475, EC 1.1.3.15). Catalysed by glycolate dehydrogenase FAD-binding subunit: glcE (ACJU26_02700).
* Glycolate <=> Glyoxylate. Glycolate + Acceptor <=> Glyoxylate + Reduced acceptor (R00476, EC 1.1.99.14). Catalysed by glycolate dehydrogenase FAD-binding subunit: glcE.
* L-Glutamate <=> L-Glutamine. 2 L-Glutamate + NADP+ <=> L-Glutamine + 2-Oxoglutarate + NADPH + H+ (R00114, EC 1.4.1.13). Catalysed by glutamate synthase (NADPH) large chain: gltB.
* L-Glutamate <=> L-Glutamyl-tRNA(Glu). tRNA(Glu) + L-Glutamate + ATP <=> L-Glutamyl-tRNA(Glu) + Diphosphate + AMP (R05578, EC 6.1.1.17). Catalysed by glutamyl-tRNA synthetase: gltX (ACJU26_01970).
* L-Glutamyl-tRNA(Glu) <=> (S)-4-Amino-5-oxopentanoate. L-Glutamyl-tRNA(Glu) + NADPH + H+ <=> (S)-4-Amino-5-oxopentanoate + tRNA(Glu) + NADP+ (R04109, EC 1.2.1.70). Catalysed by glutamyl-tRNA reductase: hemA (ACJU26_13390).
* 5-Aminolevulinate <=> Porphobilinogen. 2 5-Aminolevulinate <=> Porphobilinogen + 2 H2O (R00036, EC 4.2.1.24). Catalysed by porphobilinogen synthase: hemB (ACJU26_15240).
* Porphobilinogen <=> Hydroxymethylbilane. 4 Porphobilinogen + H2O <=> Hydroxymethylbilane + 4 Ammonia (R00084, EC 2.5.1.61). Catalysed by hydroxymethylbilane synthase: hemC (ACJU26_15250).
* 3-Phospho-D-glycerate <=> 3-Phosphonooxypyruvate. 3-Phospho-D-glycerate + NAD+ <=> 3-Phosphonooxypyruvate + NADH + H+ (R01513, EC 1.1.1.95). Catalysed by D-3-phosphoglycerate dehydrogenase / 2-oxoglutarate reductase: serA (ACJU26_10840).
* D-Ribose 5-phosphate <=> 5-Phospho-alpha-D-ribose 1-diphosphate. ATP + D-Ribose 5-phosphate <=> AMP + 5-Phospho-alpha-D-ribose 1-diphosphate (R01049, EC 2.7.6.1). Catalysed by ribose-phosphate pyrophosphokinase: ACJU26_13415.
* L-Serine <=> O-Acetyl-L-serine. L-Serine + Acetyl-CoA <=> O-Acetyl-L-serine + CoA (R00586, EC 2.3.1.30). Catalysed by serine O-acetyltransferase: cysE (ACJU26_06700), cysE (ACJU26_07165).
* L-Serine <=> 5,10-Methylenetetrahydromethanopterin. L-Serine + 5,6,7,8-Tetrahydromethanopterin <=> 5,10-Methylenetetrahydromethanopterin + Glycine + H2O (R09099, EC 2.1.2.1). Catalysed by glycine hydroxymethyltransferase: glyA.
* 2-Phospho-D-glycerate <=> 3-Phospho-D-glycerate (R01518, EC 5.4.2.12). Catalysed by 2,3-bisphosphoglycerate-independent phosphoglycerate mutase: gpmI (ACJU26_07560), gpmI (ACJU26_12625).
* alpha-D-Glucose 6-phosphate <=> beta-D-Fructose 6-phosphate (R02740, EC 5.3.1.9). Catalysed by glucose-6-phosphate isomerase: pgi.
* Formaldehyde <=> S-(Hydroxymethyl)glutathione. Glutathione + Formaldehyde <=> S-(Hydroxymethyl)glutathione (R06982, EC 4.4.1.22). Catalysed by S-(hydroxymethyl)glutathione synthase: gfa (ACJU26_11590).
* S-Formylglutathione <=> Formate. S-Formylglutathione + H2O <=> Formate + Glutathione (R00527, EC 3.1.2.12). Catalysed by S-formylglutathione hydrolase: fghA (ACJU26_11580).
* Urea <=> HCO3- + Ammonia. Urea + 2 H2O <=> HCO3- + 2 Ammonia (R13420, EC 3.5.1.5). Catalysed by urease subunit alpha: ureC (ACJU26_10895).
* Ammonia <=> L-Glutamine. ATP + L-Glutamate + Ammonia <=> ADP + Orthophosphate + L-Glutamine (R00253, EC 6.3.1.2). Catalysed by glutamine synthetase: glnA (ACJU26_12855).
* Nitrogen <=> Ammonia. 16 ATP + Nitrogen + 8 Reduced ferredoxin + 8 H+ + 16 H2O <=> 16 Orthophosphate + 16 ADP + 8 Oxidized ferredoxin + 2 Ammonia + Hydrogen (R05185, EC 1.18.6.1). Catalysed by nitrogenase molybdenum-iron protein alpha chain: nifD; nitrogenase iron protein NifH: nifH.
* D-Glucose 1-phosphate <=> UDP-glucose. UTP + D-Glucose 1-phosphate <=> Diphosphate + UDP-glucose (R00289, EC 2.7.7.9). Catalysed by UTP--glucose-1-phosphate uridylyltransferase: galU (ACJU26_02085).
* O-Phospho-L-serine <=> L-Serine. O-Phospho-L-serine + H2O <=> L-Serine + Orthophosphate (R00582, EC 3.1.3.3). Catalysed by phosphoserine phosphatase: serB (ACJU26_13830).
* beta-D-Glucose <=> beta-D-Glucose 6-phosphate. ATP + beta-D-Glucose <=> ADP + beta-D-Glucose 6-phosphate (R01600, EC 2.7.1.2). Catalysed by glucokinase: ACJU26_13575.
* alpha-D-Glucose <=> alpha-D-Glucose 6-phosphate. ATP + alpha-D-Glucose <=> ADP + alpha-D-Glucose 6-phosphate (R01786, EC 2.7.1.2). Catalysed by glucokinase: ACJU26_13575.
* D-Glucose 1-phosphate <=> alpha-D-Glucose 6-phosphate (R00959, EC 5.4.2.2). Catalysed by phosphoglucomutase: ACJU26_04320.
* Pyridoxamine <=> Pyridoxal. Pyridoxamine + H2O + Oxygen <=> Pyridoxal + Ammonia + Hydrogen peroxide (R01710, EC 1.4.3.5). Catalysed by pyridoxamine 5'-phosphate oxidase: pdxH (ACJU26_02885).
* Pyridoxine <=> Pyridoxal. Pyridoxine + Oxygen <=> Pyridoxal + Hydrogen peroxide (R01711, EC 1.4.3.5). Catalysed by pyridoxamine 5'-phosphate oxidase: pdxH.
* O-Phospho-L-homoserine <=> L-Threonine. O-Phospho-L-homoserine + H2O <=> L-Threonine + Orthophosphate (R01466, EC 4.2.3.1). Catalysed by threonine synthase: thrC (ACJU26_12815).
* L-Homoserine <=> O-Succinyl-L-homoserine. Succinyl-CoA + L-Homoserine <=> CoA + O-Succinyl-L-homoserine (R01777, EC 2.3.1.46). Catalysed by homoserine O-acetyltransferase/O-succinyltransferase: ACJU26_14185.
* N-Succinyl-LL-2,6-diaminoheptanedioate <=> LL-2,6-Diaminoheptanedioate. N-Succinyl-LL-2,6-diaminoheptanedioate + H2O <=> Succinate + LL-2,6-Diaminoheptanedioate (R02734, EC 3.5.1.18). Catalysed by succinyl-diaminopimelate desuccinylase: dapE (ACJU26_10725).
* LL-2,6-Diaminoheptanedioate <=> meso-2,6-Diaminoheptanedioate (R02735, EC 5.1.1.7). Catalysed by diaminopimelate epimerase: dapF (ACJU26_13305).
* O-Phospho-L-serine <=> 3-Phosphonooxypyruvate. O-Phospho-L-serine + 2-Oxoglutarate <=> 3-Phosphonooxypyruvate + L-Glutamate (R04173, EC 2.6.1.52). Catalysed by phosphoserine aminotransferase: serC (ACJU26_10845).
* 2,3,4,5-Tetrahydrodipicolinate <=> (2S,4S)-4-Hydroxy-2,3,4,5-tetrahydrodipicolinate. 2,3,4,5-Tetrahydrodipicolinate + NAD+ + H2O <=> (2S,4S)-4-Hydroxy-2,3,4,5-tetrahydrodipicolinate + NADH + H+ (R04198, EC 1.17.1.8). Catalysed by 4-hydroxy-tetrahydrodipicolinate reductase: dapB (ACJU26_12885).
* 2,3,4,5-Tetrahydrodipicolinate <=> (2S,4S)-4-Hydroxy-2,3,4,5-tetrahydrodipicolinate. 2,3,4,5-Tetrahydrodipicolinate + NADP+ + H2O <=> (2S,4S)-4-Hydroxy-2,3,4,5-tetrahydrodipicolinate + NADPH + H+ (R04199, EC 1.17.1.8). Catalysed by 4-hydroxy-tetrahydrodipicolinate reductase: dapB.
* Oxamate <=> Ammonia + Oxalate. Oxamate + H2O <=> Oxalate + Ammonia (R11617, EC 3.5.1.126). Catalysed by oxamate amidohydrolase: ggt (ACJU26_02620).

Name of this pathway: Microbial metabolism in diverse environments - Acidithiobacillus sp. M4-SHS-6
KEGG pathway acms01120
Class: Pathway map

## Modules complete in this genome
* Pentose phosphate pathway, oxidative phase, glucose-6P => ribulose-5P (M00006)
* Pentose phosphate pathway, non-oxidative phase, fructose-6P => ribose-5P (M00007)
* Sulfur oxidation, SOX system, thiosulfate => sulfate (M00595)
